A KEGG organism pathway
Organism: Geobacillus thermoleovorans CCB_US3_UF5 (Prokaryotes > Bacteria > Bacilli > Geobacillus)
Projected from a reference pathway through KEGG orthologs, so not all of it need apply to this organism.
Only part of this genome's gene assignments is listed here.

Reaction sequence 1 (genes listed for only part of it)
Step 1: Malonyl-[acyl-carrier protein] => Malonyl-[acp] methyl ester. Reaction R09543.
Step 2: Malonyl-[acp] methyl ester => 3-Ketoglutaryl-[acp] methyl ester. Malonyl-[acp] methyl ester + Malonyl-[acyl-carrier protein] <=> 3-Ketoglutaryl-[acp] methyl ester + CO2 + Acyl-carrier protein (R10115, EC 2.3.1.179). Catalysed by 3-oxoacyl-[acyl-carrier-protein] synthase II: GTCCBUS3UF5_19850, GTCCBUS3UF5_9590.
Step 3: 3-Ketoglutaryl-[acp] methyl ester => 3-Hydroxyglutaryl-[acp] methyl ester. 3-Ketoglutaryl-[acp] methyl ester + NADPH + H+ <=> 3-Hydroxyglutaryl-[acp] methyl ester + NADP+ (R10116, EC 1.1.1.100). Catalysed by 3-oxoacyl-[acyl-carrier protein] reductase: GTCCBUS3UF5_13790, GTCCBUS3UF5_19870, GTCCBUS3UF5_30980.
Step 4: 3-Hydroxyglutaryl-[acp] methyl ester => Enoylglutaryl-[acp] methyl ester. 3-Hydroxyglutaryl-[acp] methyl ester <=> Enoylglutaryl-[acp] methyl ester + H2O (R10117, EC 4.2.1.59). Catalysed by 3-hydroxyacyl-[acyl-carrier-protein] dehydratase: GTCCBUS3UF5_37410.
Step 5: Enoylglutaryl-[acp] methyl ester => Glutaryl-[acp] methyl ester. Reaction R10118.
Step 6: Glutaryl-[acp] methyl ester => 3-Ketopimeloyl-[acp] methyl ester. Glutaryl-[acp] methyl ester + Malonyl-[acyl-carrier protein] <=> 3-Ketopimeloyl-[acp] methyl ester + CO2 + Acyl-carrier protein (R10119, EC 2.3.1.179). Catalysed by 3-oxoacyl-[acyl-carrier-protein] synthase II: GTCCBUS3UF5_19850, GTCCBUS3UF5_9590.
Step 7: 3-Ketopimeloyl-[acp] methyl ester => 3-Hydroxypimeloyl-[acp] methyl ester. 3-Ketopimeloyl-[acp] methyl ester + NADPH + H+ <=> 3-Hydroxypimeloyl-[acp] methyl ester + NADP+ (R10120, EC 1.1.1.100). Catalysed by 3-oxoacyl-[acyl-carrier protein] reductase: GTCCBUS3UF5_13790, GTCCBUS3UF5_19870, GTCCBUS3UF5_30980.
Step 8: 3-Hydroxypimeloyl-[acp] methyl ester => Enoylpimeloyl-[acp] methyl ester. 3-Hydroxypimeloyl-[acp] methyl ester <=> Enoylpimeloyl-[acp] methyl ester + H2O (R10121, EC 4.2.1.59). Catalysed by 3-hydroxyacyl-[acyl-carrier-protein] dehydratase: GTCCBUS3UF5_37410.
Step 9: Enoylpimeloyl-[acp] methyl ester => Pimeloyl-[acyl-carrier protein] methyl ester. Reaction R10122.
Step 10: Pimeloyl-[acyl-carrier protein] methyl ester => Pimeloyl-[acyl-carrier protein]. Reaction R09725.

Reaction sequence 2
Step 1: Pimeloyl-[acyl-carrier protein] => 8-Amino-7-oxononanoate. Pimeloyl-[acyl-carrier protein] + L-Alanine <=> 8-Amino-7-oxononanoate + Acyl-carrier protein + CO2 (R10124, EC 2.3.1.47). Catalysed by 8-amino-7-oxononanoate synthase: GTCCBUS3UF5_24090.
Step 2: New starting compound: Pimeloyl-CoA => 8-Amino-7-oxononanoate. Pimeloyl-CoA + L-Alanine <=> 8-Amino-7-oxononanoate + CoA + CO2 (R03210, EC 2.3.1.47). Catalysed by 8-amino-7-oxononanoate synthase: GTCCBUS3UF5_24090.
Step 3: 8-Amino-7-oxononanoate => 7,8-Diaminononanoate. S-Adenosyl-L-methionine + 8-Amino-7-oxononanoate <=> S-Adenosyl-4-methylthio-2-oxobutanoate + 7,8-Diaminononanoate (R03231, EC 2.6.1.62). Catalysed by adenosylmethionine---8-amino-7-oxononanoate aminotransferase: GTCCBUS3UF5_33750.
Step 4: 7,8-Diaminononanoate => Dethiobiotin. ATP + 7,8-Diaminononanoate + CO2 <=> ADP + Orthophosphate + Dethiobiotin (R03182, EC 6.3.3.3). Catalysed by dethiobiotin synthetase: GTCCBUS3UF5_33760.
Step 5: Dethiobiotin => Biotin. Dethiobiotin + Sulfur donor + 2 S-Adenosyl-L-methionine + 2 e- + 2 H+ <=> Biotin + 2 L-Methionine + 2 5'-Deoxyadenosine (R01078, EC 2.8.1.6). Catalysed by biotin synthase: GTCCBUS3UF5_18100.

Further reactions
* 8-Amino-7-(carboxyamino)nonanoate => Dethiobiotin. 8-Amino-7-(carboxyamino)nonanoate + ATP <=> Dethiobiotin + ADP + Orthophosphate (R12934, EC 6.3.3.3). Catalysed by dethiobiotin synthetase: GTCCBUS3UF5_33760.

This pathway is Biotin metabolism - Geobacillus thermoleovorans CCB_US3_UF5.
KEGG pathway gte00780
Class: Metabolism > Metabolism of cofactors and vitamins

Modules complete in this genome
* Biotin biosynthesis, pimeloyl-ACP/CoA => biotin (M00123)
* Pimeloyl-ACP biosynthesis, BioC-BioH pathway, malonyl-ACP => pimeloyl-ACP (M00572)
